CHLOROPHYLL-SYN, PWY-7159 in an organism or community that the file does not name
Subsystem of Generated from BioCyc Pathway/Genome Database (bernardnguyen/RetSynth), a genome-scale metabolic model of an organism or community that the file does not name. It holds 3 reactions and 5 genes.

1. magnesium-protoporphyrin-IX 13-monomethyl ester,NADPH:oxygen (RXN-5282)
   magnesium-protoporphyrin IX 13-monomethyl ester + oxygen + NADPH + H+ -> 131-hydroxy-magnesium-protoporphyrin IX 13-monomethyl ester + NADP+ + H2O  (CCO-CYTOSOL)
   Genes: (G-10100) or (AT3G56940) or (slr1780 and sll1874) or (slr1780 and sll1214)

2. magnesium-protoporphyrin-IX 13-monomethyl ester,NADPH:oxygen (RXN-5283)
   131-hydroxy-magnesium-protoporphyrin IX 13-monomethyl ester + NADPH + H+ + oxygen -> 131-oxo-magnesium-protoporphyrin IX 13-monomethyl ester + NADP+ + 2 H2O  (CCO-CYTOSOL)
   Genes: (G-10100) or (AT3G56940) or (slr1780 and sll1874) or (slr1780 and sll1214)

3. magnesium-protoporphyrin-IX 13-monomethyl ester,NADPH:oxygen (RXN-5284)
   131-oxo-magnesium-protoporphyrin IX 13-monomethyl ester + oxygen + NADPH -> 3,8-divinyl protochlorophyllide a + NADP+ + 2 H2O  (CCO-CYTOSOL)
   Genes: (G-10100) or (AT3G56940) or (slr1780 and sll1874) or (slr1780 and sll1214)